guanine and guanosine salvage II in an organism or community that the file does not name
Subsystem of BF (cumbof/muODE), a genome-scale metabolic model of an organism or community that the file does not name. It holds 7 reactions and 2 genes.

reaction | equation | compartment | EC | gene rule | PMID
rxn00139_c0: AMP:diphosphate phospho-D-ribosyltransferase | PRPP + Adenine -> H+ + AMP + PPi | cytosol | 2.4.2.7 | CR626927_1_106 | -
rxn00836_c0: IMP:diphosphate phospho-D-ribosyltransferase | PRPP + HYXN -> H+ + PPi + IMP | cytosol | 2.4.2.8 | - | -
rxn00915_c0: GMP:diphosphate 5-phospho-alpha-D-ribosyltransferase | PRPP + Guanine -> H+ + PPi + GMP | cytosol | 2.4.2.22 | CR626927_1_106 | -
rxn01544_c0: XMP:pyrophosphate phosphoribosyltransferase | PRPP + XAN -> H+ + PPi + XMP | cytosol | 2.4.2.22 | CR626927_1_1600 | -
rxn11765_c0: 6-thioinosine 5'-monophosphate:diphosphate phospho-D-ribosyltransferase | PRPP + Mercaptopurine <-> PPi + 6-Thioinosine 5'-monophosphate | cytosol | 2.4.2.8 | - | -
rxn11766_c0: 6-methylthiopurine 5'-monophosphate ribonucleotide:diphosphate phospho-D-ribosyltransferase | PRPP + 6-Methylmercaptopurine -> PPi + 6-Methylthioinosine-5'-monophosphate | cytosol | 2.4.2.8 | - | -
rxn11773_c0: 6-thioguanosine monophosphate:diphosphate phospho-D-ribosyltransferase | PRPP + Thioguanine <-> PPi + 6-Thioguanosine monophosphate | cytosol | 2.4.2.8 | - | -

Genes: CR626927_1_106, CR626927_1_1600